Glycolysis/gluconeogenesis in Escherichia coli KTE226
Subsystem of AGORA2 Escherichia coli KTE226, a genome-scale metabolic model of Escherichia coli KTE226, version 2.01. It holds 38 reactions and 69 genes.

reaction | equation | compartment | EC | gene rule | PMID
6-phospho-beta-glucosidase | Water + Salicin 6-phosphate => 2-(Hydroxymethyl)phenol + D-Glucose 6-phosphate | cytosol | 3.2.1.86 | A17Q_RS12650 or WP_000643258.1 or A17Q_RS05660 or A17Q_RS00885 or WP_001350137.1 or WP_000012597.1 or WP_000078752.1 | -
alpha-D-Glucose 6-phosphate ketol-isomerase | D-Glucose 6-phosphate <=> beta-D-glucose 6-phosphate | cytosol | 5.3.1.9 | WP_000789981.1 or A17Q_RS20785 | -
beta-D-Glucose 6-phosphate ketol-isomerase | beta-D-glucose 6-phosphate <=> D-Fructose 6-phosphate | cytosol | 5.3.1.9 | A17Q_RS20785 or WP_000789981.1 | -
Phosphofructokinase | ATP + D-Fructose 6-phosphate => ADP + D-Fructose 1,6-bisphosphate + proton | cytosol | 2.7.1.11 | 1181772.3.1870_23.peg or 1181772.3.4448_22.peg | -
Fructose-Bisphosphate Aldolase | D-Fructose 1,6-bisphosphate <=> Dihydroxyacetone phosphate + Glyceraldehyde 3-phosphate | cytosol | 4.1.2.13 | 1181772.3.2356_4.peg or 1181772.3.3155_5.peg or 1181772.3.3884_5.peg | -
Triose-Phosphate Isomerase | Dihydroxyacetone phosphate <=> Glyceraldehyde 3-phosphate | cytosol | 5.3.1.1 | 1181772.3.4451_45.peg | -
Glyceraldehyde-3-Phosphate Dehydrogenase | Glyceraldehyde 3-phosphate + Nicotinamide adenine dinucleotide + hydrogenphosphate <=> 3-Phospho-D-glyceroyl phosphate + proton + Nicotinamide adenine dinucleotide - reduced | cytosol | 1.2.1.12, 1.2.1.59 | 1181772.3.1542_11.peg | -
Acylphosphatase | 3-Phospho-D-glyceroyl phosphate + Water => 3-Phospho-D-glycerate + proton + hydrogenphosphate | cytosol | 3.6.1.7 | A17Q_RS15775 | -
Phosphoglycerate Kinase | 3-Phospho-D-glycerate + ATP <=> 3-Phospho-D-glyceroyl phosphate + ADP | cytosol | 2.7.2.3 | 1181772.3.3156_30.peg | -
Diphosphoglyceromutase | 3-Phospho-D-glyceroyl phosphate <=> 2,3-bisphosphonato-D-glycerate(5-) + proton | cytosol | 5.4.2.4 | A17Q_RS09630 or A17Q_RS09555 | -
Phosphoglycerate Mutase | D-Glycerate 2-phosphate <=> 3-Phospho-D-glycerate | cytosol | 5.4.2.1, 5.4.2.11, 5.4.2.12 | 1181772.3.40_33.peg or 1181772.3.761_33.peg | -
Fructose-Bisphosphatase | D-Fructose 1,6-bisphosphate + Water => D-Fructose 6-phosphate + hydrogenphosphate | cytosol | 3.1.3.11 | 1181772.3.3165_10.peg or 1181772.3.4457_10.peg or 1181772.3.4806_8.peg | -
Glucose-6-Phosphate Isomerase | D-Glucose 6-phosphate <=> D-Fructose 6-phosphate | cytosol | 5.3.1.9 | 1181772.3.4564_27.peg | -
phosphoglucomutase | beta D-Glucose 1-phosphate <=> beta-D-glucose 6-phosphate | cytosol | 5.4.2.2 | (A17Q_RS13360 or WP_000775772.1) or (WP_000775772.1 or A17Q_RS13360) | -
Phosphoglucomutase | D-Glucose 1-phosphate <=> D-Glucose 6-phosphate | cytosol | 5.4.2.2, 5.4.2.5, 5.4.2.8 | A17Q_RS17020 or (A17Q_RS13360 or WP_000775772.1) | -
Salicin 6 phosphate glucohydrolase | Water + Salicin 6-phosphate => 2-(Hydroxymethyl)phenol + beta-D-glucose 6-phosphate | cytosol | 3.2.1.86 | (A17Q_RS00885 or A17Q_RS05660 or WP_000012597.1 or WP_001350137.1 or WP_000078752.1 or A17Q_RS12650 or WP_000643258.1) or (A17Q_RS00885 or A17Q_RS05660 or WP_001350137.1 or WP_000012597.1 or WP_000078752.1 or A17Q_RS12650 or WP_000643258.1) | -
Arbutin 6-phosphate glucohydrolase | Arbutin 6-phosphate + Water => D-Glucose 6-phosphate + Hydroquinone | cytosol | 3.2.1.86 | WP_000012597.1 or WP_001350137.1 or WP_000078752.1 or A17Q_RS05660 or A17Q_RS00885 or A17Q_RS12650 or WP_000643258.1 | -
Arbutin 6-phosphate glucohydrolase | Arbutin 6-phosphate + Water => beta-D-glucose 6-phosphate + Hydroquinone | cytosol | 3.2.1.86 | (WP_000078752.1 or WP_000012597.1 or WP_001350137.1 or A17Q_RS05660 or A17Q_RS00885 or WP_000643258.1 or A17Q_RS12650) or (WP_000643258.1 or A17Q_RS12650 or WP_000078752.1 or WP_001350137.1 or WP_000012597.1 or A17Q_RS05660 or A17Q_RS00885) | -
alpha-D-Hexose 1-phosphate 1,6-phosphomutase | alpha-D-Hexose 1-phosphate <=> alpha-D-Hexose 6-phosphate | cytosol | - | A17Q_RS13360 or WP_000775772.1 | -
alcohol dehydrogenase (ethanol) | Ethanol + Nicotinamide adenine dinucleotide <=> Acetaldehyde + proton + Nicotinamide adenine dinucleotide - reduced | cytosol | 1.1.1.1, 1.1.1.71 | (A17Q_RS21555 or A17Q_RS01625 or WP_000234746.1 or A17Q_RS19485 or A17Q_RS17080 or A17Q_RS13730 or A17Q_RS12835 or WP_000737369.1 or A17Q_RS18490) or (A17Q_RS13730 or A17Q_RS17080 or WP_000234746.1 or A17Q_RS19485 or A17Q_RS01625 or A17Q_RS21555 or A17Q_RS18490 or WP_000737369.1 or A17Q_RS12835) | -
Aldehyde Dehydrogenase (Acetaldehyde, NAD) | Acetaldehyde + Water + Nicotinamide adenine dinucleotide => Acetate + 2 proton + Nicotinamide adenine dinucleotide - reduced | cytosol | 1.2.1.3, 1.2.1.5 | WP_000153502.1 or WP_001075697.1 or WP_000115964.1 or WP_000183973.1 | -
Acetyl Coenzyme A Synthetase | Acetate + ATP + Coenzyme A => Acetyl-CoA + AMP + Diphosphate | cytosol | 6.2.1.1 | WP_000078223.1 or A17Q_RS20490 | -
pyruvate dehydrogenase (dihydrolipoamide) reversible | S-Acetyldihydrolipoamide + Coenzyme A <=> Acetyl-CoA + dihydrolipoamide | cytosol | 2.3.1.12 | A17Q_RS22455 | -
pyruvate dehydrogenase (dihydrolipoamide dehydrogenase) | dihydrolipoamide + Nicotinamide adenine dinucleotide => proton + lipoamide + Nicotinamide adenine dinucleotide - reduced | cytosol | 1.8.1.4 | A17Q_RS22450 or A17Q_RS20605 or A17Q_RS22450 or A17Q_RS18605 | -
aldehyde dehydrogenase D glyceraldehyde NAD | D-Glyceraldehyde + Water + Nicotinamide adenine dinucleotide => D-glycerate + 2 proton + Nicotinamide adenine dinucleotide - reduced | cytosol | - | WP_000153502.1 or WP_001075697.1 or WP_000183973.1 or WP_000115964.1 | -
6-phospho-beta-glucosidase | 6-Phospho-beta-D-glucosyl-(1,4)-D-glucose + Water => D-Glucose 6-phosphate + D-glucose | cytosol | 3.2.1.86 | (WP_000643258.1 or A17Q_RS12650 or A17Q_RS00885 or A17Q_RS05660 or WP_000078752.1 or WP_001350137.1 or WP_000012597.1) or (WP_000643258.1 or A17Q_RS12650 or A17Q_RS00885 or A17Q_RS05660 or WP_000078752.1 or WP_000012597.1 or WP_001350137.1) | -
aldose 1-epimerase (glucose), reversible | beta D-glucose <=> D-glucose | cytosol | 5.1.3.3 | (A17Q_RS16775 or A17Q_RS21540) or A17Q_RS16760 | -
Hexokinase (D-Glucose:ATP) | ATP + D-glucose => ADP + D-Glucose 6-phosphate + proton | cytosol | 2.7.1.1, 2.7.1.2 | WP_000170355.1 or A17Q_RS07895 | -
Enolase | D-Glycerate 2-phosphate <=> Water + Phosphoenolpyruvate | cytosol | 4.2.1.11 | 1181772.3.2999_3.peg | -
Pyruvate Kinase | ADP + proton + Phosphoenolpyruvate => ATP + Pyruvate | cytosol | 2.7.1.40 | 1181772.3.1820_36.peg or 1181772.3.2009_36.peg | -
L-Lactate Dehydrogenase | L-lactate + Nicotinamide adenine dinucleotide <=> proton + Nicotinamide adenine dinucleotide - reduced + Pyruvate | cytosol | 1.1.1.27 | A17Q_RS01545 or A17Q_RS01545 | -
phosphoenolpyruvate synthase | ATP + Water + Pyruvate => AMP + 2 proton + Phosphoenolpyruvate + hydrogenphosphate | cytosol | 2.7.9.2 | A17Q_RS11700 or WP_000069372.1 | -
fructose-1-phosphate kinase | ATP + D-Fructose 1-phosphate => ADP + D-Fructose 1,6-bisphosphate + proton | cytosol | 2.7.1.56 | ((WP_000091263.1 or A17Q_RS08990) and unknown gene) or (A17Q_RS16770 or WP_000053414.1) | -
Glucose-1-phosphatase, irreversible | D-Glucose 1-phosphate + Water => D-glucose + hydrogenphosphate | cytosol | - | A17Q_RS15650 | -
glucose-1-phosphate adenylyltransferase | ATP + D-Glucose 1-phosphate + proton => ADP alpha-D-glucoside(2-) + Diphosphate | cytosol | 2.7.7.27 | (WP_000253975.1 or A17Q_RS02435) and unknown gene | -
ATPD-glucose 6-phosphotransferase | ATP + beta D-glucose => ADP + beta-D-glucose 6-phosphate + proton | cytosol | 2.7.1.1 | WP_000170355.1 or A17Q_RS07895 | -
3-Phospho-D-erythronate hydro-lyase | 3-Phospho-D-erythronate <=> Water + Phosphoenol-4-deoxy-3-tetrulosonate | cytosol | - | WP_001255606.1 or A17Q_RS08440 | -
Phosphofructokinase | ATP + D-Tagatose 6-phosphate => ADP + proton + D-Tagatose 1,6-biphosphate | cytosol | 2.7.1.11 | (unknown gene and (WP_000091263.1 or A17Q_RS08990)) or A17Q_RS21375 or (A17Q_RS16770 or WP_000053414.1) | -